superpathway of fatty acid biosynthesis II (plant) in an organism or community that the file does not name
Subsystem of HOT1A3_Union_nogap_model_SEED_model (wosnat/HOT1A3-model), a genome-scale metabolic model of an organism or community that the file does not name. It holds 10 reactions and 11 genes.
The model file names no subsystems; reactions are grouped by the subsystem or pathway that their identifiers have in BiGG, VMH, KEGG or MetaCyc, so a group may be only a fragment of its pathway.

- ATP + CoA + ddca -> PPi + AMP + H+ + Lauroyl-CoA in the cytosol_0. acyl coenzyme A ligase (EC 6.2.1.3), encoded by ACZ81_RS12595 or ACZ81_RS03410 or ACZ81_RS11530.
- NADH + H+ + (2E)-Hexadecenoyl-[acp] <-> NAD + Palmitoyl-ACP in the cytosol_0. trans hexadecenoyl acp reductase (EC 1.3.1.9), encoded by ACZ81_RS16715.
- NADP + 3-Hydroxy-octanoyl-ACPs <-> NADPH + H+ + 3-oxooctanoyl-acp in the cytosol_0. 3-oxo-octanoyl-[acyl-carrier protein] reductase (EC 1.1.1.100), encoded by ACZ81_RS08565 or ACZ81_RS07930 or ACZ81_RS12200 or ACZ81_RS05950.
- NADPH + H+ + Acetoacetyl-ACP <-> NADP + Beta-3-hydroxybutyryl-ACPs in the cytosol_0. acetoacetyl-[acyl-carrier protein] reductase (EC 1.1.1.100), encoded by ACZ81_RS12200 or ACZ81_RS07930 or ACZ81_RS08565 or ACZ81_RS05950.
- NADH + H+ + Crotonyl-ACPs <-> NAD + Butyryl-ACP in the cytosol_0. crotonyl-[acp] reductase (EC 1.3.1.9), encoded by ACZ81_RS16715.
- NAD + Myristoyl-ACP <-> NADH + 2 H+ + (2E)-Tetradecenoyl-[acp] in the cytosol_0. trans tetradec 2 enoyl acp reductase (EC 1.3.1.9), encoded by ACZ81_RS16715.
- Malonyl-acyl-carrierprotein- + Myristoyl-ACP -> CO2 + 3-oxohexadecanoyl-acp + ACP in the cytosol_0. 3-oxo-palmitoyl-[acyl-carrier protein] synthase (EC 2.3.1.41), encoded by ACZ81_RS12335.
- NADP + O-(S-3R-hydroxyhexadecanoylpantetheine-4'-phosphoryl)-L-serine residue <-> NADPH + H+ + 3-oxohexadecanoyl-acp in the cytosol_0. 3-oxo-palmitoyl-[acyl-carrier protein] reductase (EC 1.1.1.100), encoded by ACZ81_RS05950 or ACZ81_RS08565 or ACZ81_RS07930 or ACZ81_RS12200.
- NAD + Decanoyl-ACP <-> NADH + H+ + O-(S-2E-decenoylpantetheine-4'-phosphoryl)-L-serine residue in the cytosol_0. trans-delta2-decenoyl-[acp]-reductase (EC 1.3.1.9), encoded by ACZ81_RS16715.
- (R)-3-Hydroxydecanoyl-[acyl-carrier protein] -> H2O + O-(S-2E-decenoylpantetheine-4'-phosphoryl)-L-serine residue in the cytosol_0. beta hydroxydecanoyl thioester dehydrase (EC 4.2.1.60), encoded by ACZ81_RS10285 or ACZ81_RS04880.